# 2-Oxocarboxylic acid metabolism - Staphylococcus massiliensis WGS1515
KEGG pathway smls01210
Organism: Staphylococcus massiliensis WGS1515
Projected from a reference pathway through KEGG orthologs, so not all of it need apply to this organism.
Only part of this genome's gene assignments is listed here.
Class: Pathway map

## Reactions
- (R)-2-Methylmalate => 2-Methylmaleate. (R)-2-Methylmalate <=> 2-Methylmaleate + H2O (R03896, EC 4.2.1.35). Catalysed by 3-isopropylmalate/(R)-2-methylmalate dehydratase large subunit: leuC (ACF3N8_05585).
- 2-Methylmaleate => D-erythro-3-Methylmalate. 2-Methylmaleate + H2O <=> D-erythro-3-Methylmalate (R03898, EC 4.2.1.35). Catalysed by 3-isopropylmalate/(R)-2-methylmalate dehydratase large subunit: leuC.
- alpha-Isopropylmalate => 2-Isopropylmaleate. alpha-Isopropylmalate <=> 2-Isopropylmaleate + H2O (R03968, EC 4.2.1.33). Catalysed by 3-isopropylmalate/(R)-2-methylmalate dehydratase large subunit: leuC.
- 2-Isopropylmaleate => (2R,3S)-3-Isopropylmalate. (2R,3S)-3-Isopropylmalate <=> 2-Isopropylmaleate + H2O (R04001, EC 4.2.1.33). Catalysed by 3-isopropylmalate/(R)-2-methylmalate dehydratase large subunit: leuC.
- 2-Oxoglutarate => Succinyl-CoA. 2-Oxoglutarate + CoA + NAD+ <=> Succinyl-CoA + CO2 + NADH + H+ (R08549, EC 1.2.1.105). Catalysed by dihydrolipoyl dehydrogenase: lpdA (ACF3N8_02425), lpdA (ACF3N8_10355).
- 2-Oxoadipate => Glutaryl-CoA. 2-Oxoadipate + CoA + NAD+ <=> Glutaryl-CoA + CO2 + NADH + H+ (R01933, EC 1.2.1.-). Catalysed by dihydrolipoyl dehydrogenase: lpdA.
- Pyruvate => Acetyl-CoA. Pyruvate + CoA + NAD+ <=> Acetyl-CoA + CO2 + NADH + H+ (R00209, EC 1.2.1.104). Catalysed by dihydrolipoyl dehydrogenase: lpdA; pyruvate dehydrogenase E2 component (dihydrolipoyllysine-residue acetyltransferase): ACF3N8_10360.
- 3-Methyl-2-oxobutanoic acid => 2-Methylpropanoyl-CoA. 3-Methyl-2-oxobutanoic acid + CoA + NAD+ <=> 2-Methylpropanoyl-CoA + CO2 + NADH + H+ (R01210, EC 1.2.1.25). Catalysed by dihydrolipoyl dehydrogenase: lpdA.
- (S)-3-Methyl-2-oxopentanoic acid => (S)-2-Methylbutanoyl-CoA. (S)-3-Methyl-2-oxopentanoic acid + CoA + NAD+ <=> (S)-2-Methylbutanoyl-CoA + CO2 + NADH + H+ (R03171, EC 1.2.1.25). Catalysed by dihydrolipoyl dehydrogenase: lpdA.
- alpha-Isopropylmalate => (2R,3S)-3-Isopropylmalate. (2R,3S)-3-Isopropylmalate <=> alpha-Isopropylmalate (R10170, EC 4.2.1.33). Catalysed by 3-isopropylmalate/(R)-2-methylmalate dehydratase large subunit: leuC.
- 4-Methyl-2-oxopentanoate => 3-Methylbutanoyl-CoA. 4-Methyl-2-oxopentanoate + CoA + NAD+ <=> 3-Methylbutanoyl-CoA + CO2 + NADH + H+ (R01651, EC 1.2.1.25). Catalysed by dihydrolipoyl dehydrogenase: lpdA.
- 2-(2'-Methylthio)ethylmalic acid <=> 3-(2'-Methylthio)ethylmalic acid (R08620, EC 4.2.1.170). Catalysed by 3-isopropylmalate/(R)-2-methylmalate dehydratase large subunit: leuC.
- 2-(3'-Methylthio)propylmalic acid <=> 3-(3'-Methylthio)propylmalic acid (R08624, EC 4.2.1.170). Catalysed by 3-isopropylmalate/(R)-2-methylmalate dehydratase large subunit: leuC.
- 2-(4'-Methylthio)butylmalic acid <=> 3-(4'-Methylthio)butylmalic acid (R08628, EC 4.2.1.170). Catalysed by 3-isopropylmalate/(R)-2-methylmalate dehydratase large subunit: leuC.
- 2-(5'-Methylthio)pentylmalic acid <=> 3-(5'-Methylthio)pentylmalic acid (R08634, EC 4.2.1.170). Catalysed by 3-isopropylmalate/(R)-2-methylmalate dehydratase large subunit: leuC.
- 2-(6'-Methylthio)hexylmalic acid <=> 3-(6'-Methylthio)hexylmalic acid (R08641, EC 4.2.1.170). Catalysed by 3-isopropylmalate/(R)-2-methylmalate dehydratase large subunit: leuC.
- 2-(7'-Methylthio)heptylmalic acid <=> 3-(7'-Methylthio)heptylmalic acid (R08645, EC 4.2.1.170). Catalysed by 3-isopropylmalate/(R)-2-methylmalate dehydratase large subunit: leuC.
